Valine, leucine and isoleucine degradation in Cryptococcus gattii
Subsystem of Cryptococcus_gattii_nt_10_gca_000935105.Cryp_gatt_NT-10_V1-O--161.4899768061569 (zoey-rw/soil_microbe_GEMs), a genome-scale metabolic model of Cryptococcus gattii. It holds 5 reactions and 4 genes.
The model file names no subsystems; reactions are grouped by the subsystem or pathway that their identifiers have in BiGG, VMH, KEGG or MetaCyc, so a group may be only a fragment of its pathway.

1. 4-methyl-2-oxopentanoate:ferredoxin oxidoreductase (decarboxylating) (1.2.7.7)
   4-methyl-2-oxopentanoate + coenzyme A(4-) + NADP(3-) => isovaleryl-CoA(4-) + NADPH(4-) + CO2  (mitochondrion)

2. 3-methylbutanoyl-CoA:electron-transfer flavoprotein 2.3-oxidoreductase (1.3.8.4|1.3.8.7)
   FAD(3-) + H+ + isovaleryl-CoA(4-) <=> (2E)-3-methylbutenoyl-CoA + FADH2(2-)  (mitochondrion)
   Genes: KJE02744

3. 3-Methylcrotonoyl-CoA:carbon-dioxide ligase (ADP-forming) (6.4.1.4)
   (2E)-3-methylbutenoyl-CoA + ATP(4-) + hydrogencarbonate => trans-3-methylglutaconyl-CoA(5-) + ADP(3-) + H+ + phosphate  (mitochondrion)
   Genes: KJE00463

4. (S)-3-Hydroxy-3-methylglutaryl-CoA hydro-lyase (trans-3-methylglutaconyl-CoA-forming) (4.2.1.18)
   (S)-3-hydroxy-3-methylglutaryl-CoA <=> trans-3-methylglutaconyl-CoA(5-) + H2O  (mitochondrion)
   Genes: KJE00347

5. L-Leucine:2-oxoglutarate aminotransferase (2.6.1.6|2.6.1.42|2.6.1.67)
   4-methyl-2-oxopentanoate + L-glutamate <=> 2-oxoglutarate + L-leucine zwitterion  (mitochondrion)
   Genes: KJE00512

Genes: KJE02744, KJE00512, KJE00347, KJE00463